One subsystem of SRR9206344.asm1 (Gibbons-Lab/2021_microbiome_course_data), a genome-scale metabolic model of an organism or community that the file does not name: 94 reactions and 75 genes.
The model file names no subsystems; reactions are grouped by the subsystem or pathway that their identifiers have in BiGG, VMH, KEGG or MetaCyc, so a group may be only a fragment of its pathway.

1. S-Propane-1,2-diol facilitated transport
   (S)-Propane-1,2-diol [extracellular space] <-> (S)-Propane-1,2-diol [cytosol]
   MetaNetX MNXR94684

2. Lacaldehyde reductase (S-propane-1,2-diol forming), EC 1.1.1.77
   H+ + L-Lactaldehyde + Nicotinamide adenine dinucleotide - reduced <-> (S)-Propane-1,2-diol + Nicotinamide adenine dinucleotide  (cytosol)
   Genes: k141_35_27
   Rhea 15933, 15934; KEGG R02258; MetaNetX MNXR95714

3. Propanediol dehydratase, EC 4.2.1.28
   (S)-Propane-1,2-diol -> H2O + Propanal  (cytosol)
   MetaNetX MNXR103104

4. Aldehyde dehydrogenase (propanal, NADP)
   H2O + Nicotinamide adenine dinucleotide phosphate + Propanal -> 2 H+ + Nicotinamide adenine dinucleotide phosphate - reduced + Propionate (n-C3:0)  (cytosol)
   Genes: k141_30_16
   MetaNetX MNXR95754

5. Acetate-CoA ligase (ADP-forming), EC 6.2.1.13
   ATP + Coenzyme A + Propionate (n-C3:0) -> ADP + Phosphate + Propanoyl-CoA  (cytosol)
   Genes: k141_1_140
   MetaNetX MNXR95221

6. Propanoyl-CoA: succinate CoA-transferase, EC 2.8.3.1
   Propanoyl-CoA + Succinate -> Propionate (n-C3:0) + Succinyl-CoA  (cytosol)
   Genes: k141_63_154
   MetaNetX MNXR103103

7. Propionate kinase, EC 2.7.2.15
   ADP + Propanoyl phosphate <-> ATP + Propionate (n-C3:0)  (cytosol)
   Genes: k141_13_61
   MetaNetX MNXR95897

8. Methylmalonyl-CoA mutase
   Succinyl-CoA -> (S)-Methylmalonyl-CoA  (cytosol)
   Genes: k141_30_17
   MetaNetX MNXR101660

9. Methylmalonyl-CoA decarboxylase, EC 4.1.1.41, 4.1.1.9
   H+ + (S)-Methylmalonyl-CoA -> CO2 + Propanoyl-CoA  (cytosol)
   Genes: k141_66_3
   Rhea 21396, 21397; KEGG R00923; MetaNetX MNXR101656

10. Phosphate acetyltransferase, EC 2.3.1.222, 2.3.1.8
   Phosphate + Propanoyl-CoA -> Coenzyme A + Propanoyl phosphate  (cytosol)
   Genes: k141_68_40
   Rhea 28046, 28047; KEGG R00921; MetaNetX MNXR102416

11. Methylmalonyl-CoA epimerase, EC 5.1.99.1
   (R)-Methylmalonyl-CoA <-> (S)-Methylmalonyl-CoA  (cytosol)
   Genes: k141_66_2
   Rhea 20553, 20554; KEGG R02765; MetaNetX MNXR101657

12. Methylmalonyl-CoA mutase, EC 5.4.99.2
   Succinyl-CoA -> (R)-Methylmalonyl-CoA  (cytosol)
   Genes: k141_30_17 or (k141_30_17 and k141_30_18)
   Rhea 22888, 22889; KEGG R00833; MetaNetX MNXR101661

13. 3-oxoacid CoA-transferase (Succinyl-CoA: 3-methylbutanoate)
   3-Methylbutanoic acid + Succinyl-CoA <-> Isovaleryl-CoA + Succinate  (cytosol)
   Genes: k141_38_4 or k141_63_154
   MetaNetX MNXR102149

14. 1,3-propanediol dehydrogenase
   3-Hydroxypropanal + H+ + Nicotinamide adenine dinucleotide phosphate - reduced <-> 1,3-Propanediol + Nicotinamide adenine dinucleotide phosphate  (cytosol)
   Genes: k141_30_16

15. Alpha-amylase
   1,4-alpha-D-glucan -> Maltohexaose  (cytosol)
   Genes: k141_51_177
   MetaNetX MNXR95153

16. Amylomaltase (maltohexaose), EC 2.4.1.25
   Maltose + Maltohexaose -> D-Glucose + Maltoheptaose  (cytosol)
   Genes: k141_16_20
   MetaNetX MNXR95803

17. Maltodextrin glucosidase (maltoheptaose), EC 3.2.1.20
   H2O + Maltoheptaose -> D-Glucose + Maltohexaose  (cytosol)
   Genes: k141_16_10
   MetaNetX MNXR101623

18. Maltodextrin glucosidase (maltohexaose), EC 3.2.1.20
   H2O + Maltohexaose -> D-Glucose + Maltopentaose  (cytosol)
   Genes: k141_16_10
   MetaNetX MNXR101622

19. Amylomaltase (maltopentaose), EC 2.4.1.25
   Maltose + Maltopentaose -> D-Glucose + Maltohexaose  (cytosol)
   Genes: k141_16_20
   MetaNetX MNXR95802

20. Maltodextrin glucosidase (maltopentaose), EC 3.2.1.20, 3.2.1.74
   H2O + Maltopentaose -> D-Glucose + Maltotetraose  (cytosol)
   Genes: k141_16_10
   MetaNetX MNXR101621

21. Amylomaltase (maltotetraose), EC 2.4.1.25
   Maltose + Maltotetraose -> D-Glucose + Maltopentaose  (cytosol)
   Genes: k141_16_20
   MetaNetX MNXR95801

22. Maltodextrin glucosidase (maltotetraose)
   H2O + Maltotetraose -> D-Glucose + Maltotriose  (cytosol)
   Genes: k141_16_10
   MetaNetX MNXR101620

23. Amylomaltase (maltotriose), EC 2.4.1.25
   Maltose + Maltotriose -> D-Glucose + Maltotetraose  (cytosol)
   Genes: k141_16_20
   MetaNetX MNXR95800

24. Maltodextrin glucosidase (maltotriose), EC 3.2.1.20
   H2O + Maltotriose -> D-Glucose + Maltose  (cytosol)
   Genes: k141_16_10 or k141_29_137
   MetaNetX MNXR101619

25. Maltose trehalose isomerase, EC 5.4.99.16
   Trehalose <-> Maltose  (cytosol)
   Genes: k141_16_12
   Rhea 15145, 15146; KEGG R01557, R06218; MetaNetX MNXR101757

26. N-acetylmuramate 6-phosphate hydrolase, EC 4.2.1.126
   N-acetylmuramate 6-phosphate + H2O -> N-Acetyl-D-glucosamine 6-phosphate + D-Lactate  (cytosol)
   Genes: k141_30_22
   Rhea 26410, 26411; KEGG R08555; MetaNetX MNXR95273

27. N-acetylmannosamine 6-phosphate epimerase, EC 5.1.3.9
   N-Acetyl-D-mannosamine 6-phosphate <-> N-Acetyl-D-glucosamine 6-phosphate  (cytosol)
   Rhea 25257, 25258; KEGG R02087; MetaNetX MNXR95804

28. Alcohol dehydrogenase (methanol), EC 1.1.1.244
   Methanol + Nicotinamide adenine dinucleotide <-> Formaldehyde + H+ + Nicotinamide adenine dinucleotide - reduced  (cytosol)
   Genes: k141_12_23 or k141_35_27
   Rhea 19401, 19402; KEGG R00605; MetaNetX MNXR95708

29. Alcohol dehydrogenase (glycerol), EC 1.1.1.21, 1.1.1.72
   D-Glyceraldehyde + H+ + Nicotinamide adenine dinucleotide - reduced <-> Glycerol + Nicotinamide adenine dinucleotide  (cytosol)
   Genes: k141_1_54 or k141_35_27
   Rhea 30027, 30028; KEGG R01036; MetaNetX MNXR95709

30. Glycerol kinase, EC 2.7.1.30
   ATP + Glycerol -> ADP + Glycerol 3-phosphate + H+  (cytosol)
   Genes: k141_42_76
   Rhea 21644, 21645; KEGG R00847; MetaNetX MNXR100348

31. Glycerol-3-phosphate dehydrogenase (NADP), EC 1.1.1.94
   Glycerol 3-phosphate + Nicotinamide adenine dinucleotide phosphate <-> Dihydroxyacetone phosphate + H+ + Nicotinamide adenine dinucleotide phosphate - reduced  (cytosol)
   Genes: k141_1_187
   Rhea 11096, 11097; KEGG R00844; MetaNetX MNXR99877

32. Alkaline phosphatase, EC 3.1.3.1, 3.1.3.2
   Dihydroxyacetone phosphate + H2O -> Dihydroxyacetone + Phosphate  (cytosol)
   Genes: k141_25_8 or k141_28_20 or k141_67_44
   Rhea 51728, 51729; KEGG R01010; MetaNetX MNXR95764

33. Dihydroxyacetone phosphotransferase, EC 2.7.1.121
   Dihydroxyacetone + Phosphoenolpyruvate -> Dihydroxyacetone phosphate + Pyruvate  (cytosol)
   Genes: k141_31_62 or (k141_31_61 and k141_31_62)
   Rhea 18381, 18382; KEGG R01012; MetaNetX MNXR97364

34. Rhamnulose-1-phosphate aldolase, EC 4.1.2.19
   L-Rhamnulose 1-phosphate <-> Dihydroxyacetone phosphate + L-Lactaldehyde  (cytosol)
   Genes: k141_35_25 or k141_35_29
   Rhea 19689, 19690; KEGG R02263; MetaNetX MNXR104043

35. Tagatose-bisphosphate aldolase, EC 4.1.2.40
   D-Tagatose 1,6-biphosphate <-> Dihydroxyacetone phosphate + Glyceraldehyde 3-phosphate  (cytosol)
   Genes: k141_48_213
   Rhea 22948, 22949; KEGG R01069; MetaNetX MNXR104798

36. Alcohol dehydrogenase (butanol), EC 1.1.1.-
   Butanol + Nicotinamide adenine dinucleotide <-> Butanal + H+ + Nicotinamide adenine dinucleotide - reduced  (cytosol)
   Genes: k141_35_27
   Rhea 33199, 33200; KEGG R03544; MetaNetX MNXR95728

37. Aldehyde dehydrogenase (butanal, NAD)
   Butanal + H2O + Nicotinamide adenine dinucleotide -> Butyrate (n-C4:0) + 2 H+ + Nicotinamide adenine dinucleotide - reduced  (cytosol)
   MetaNetX MNXR95755

38. Acetyl-CoA:butyrate-CoA transferase, EC 2.8.3.8
   Acetyl-CoA + Butyrate (n-C4:0) -> Acetate + Butanoyl-CoA  (cytosol)
   MetaNetX MNXR96217

39. N-acetyl-D-mannosamine kinase, EC 2.7.1.60
   N-Acetyl-D-mannosamine + ATP -> N-Acetyl-D-mannosamine 6-phosphate + ADP + H+  (cytosol)
   Genes: k141_48_123
   Rhea 25253, 25254; KEGG R02705; MetaNetX MNXR95805

40. L-arabinose isomerase, EC 5.3.1.4, 5.3.1.5
   L-Arabinose <-> L-Ribulose  (cytosol)
   MetaNetX MNXR95922

41. L-ribulokinase (L-ribulose), EC 2.7.1.16
   ATP + L-Ribulose -> ADP + H+ + L-Ribulose 5-phosphate  (cytosol)
   Genes: k141_42_148
   Rhea 22072, 22073; KEGG R02439; MetaNetX MNXR103433

42. L-ribulose-phosphate 4-epimerase, EC 5.1.3.4
   L-Ribulose 5-phosphate <-> D-Xylulose 5-phosphate  (cytosol)
   Genes: k141_68_17
   Rhea 22368, 22369; KEGG R05850; MetaNetX MNXR103434

43. 6-phospho-beta-glucosidase
   6-Phospho-beta-D-glucosyl-(1,4)-D-glucose + H2O -> D-Glucose 6-phosphate + D-Glucose  (cytosol)
   MetaNetX MNXR96242

44. Phosphoglucomutase, EC 5.4.2.2, 5.4.2.5, 5.4.2.8
   D-Glucose 1-phosphate <-> D-Glucose 6-phosphate  (cytosol)
   Genes: k141_28_20 or k141_42_188 or k141_42_22 or k141_66_46
   KEGG R08639; MetaNetX MNXR102548

45. 3,5-cyclic-nucleotide phosphodiesterase
   Cyclic diguanosine monophosphate + H2O -> 5-Phosphoguanylyl(3->5)guanosine + H+  (cytosol)
   Genes: k141_33_54 or k141_33_67 or k141_48_114 or k141_48_122
   MetaNetX MNXR96524

46. D(-)-tartrate dehydratase, EC 4.2.1.81
   D-tartrate -> H2O + Oxaloacetate  (cytosol)
   Genes: k141_48_214
   Rhea 18289, 18290; KEGG R00340; MetaNetX MNXR97802

47. D-fructose 1-phosphate phosphatase
   D-Fructose 1-phosphate + H2O -> D-Fructose + Phosphate  (cytosol)
   Genes: k141_28_20

48. Hexokinase (D-fructose:ATP), EC 2.7.1.1, 2.7.1.4
   ATP + D-Fructose -> ADP + D-Fructose 6-phosphate + H+  (cytosol)
   Genes: k141_1_86 or k141_48_123 or k141_48_147 or k141_48_38
   KEGG R00867; MetaNetX MNXR100614

49. D-fructose 6-phosphate phosphatase
   D-Fructose 6-phosphate + H2O -> D-Fructose + Phosphate  (cytosol)
   Genes: k141_28_20
   MetaNetX MNXR99077

50. Mannitol-1-phosphate 5-dehydrogenase, EC 1.1.1.17
   D-Mannitol 1-phosphate + Nicotinamide adenine dinucleotide <-> D-Fructose 6-phosphate + H+ + Nicotinamide adenine dinucleotide - reduced  (cytosol)
   Genes: k141_42_15
   Rhea 19661, 19662; KEGG R02703; MetaNetX MNXR101311

51. Mannose-6-phosphate isomerase, EC 5.3.1.8
   D-Mannose 6-phosphate <-> D-Fructose 6-phosphate  (cytosol)
   Genes: k141_12_53 or k141_16_24
   KEGG R01819; MetaNetX MNXR101382

52. Sorbitol-6-phosphate dehydrogenase, EC 1.1.1.140
   Nicotinamide adenine dinucleotide + D-Sorbitol 6-phosphate <-> D-Fructose 6-phosphate + H+ + Nicotinamide adenine dinucleotide - reduced  (cytosol)
   Rhea 19837, 19838; KEGG R05607; MetaNetX MNXR104285

53. Beta-fructofuranosidase, EC 3.2.1.26
   H2O + Sucrose 6-phosphate -> D-Fructose + D-Glucose 6-phosphate  (cytosol)
   KEGG R03921; MetaNetX MNXR99590

54. Fructose-1-phosphate kinase, EC 2.7.1.56
   ATP + D-Fructose 1-phosphate -> ADP + D-Fructose 1,6-bisphosphate + H+  (cytosol)
   Genes: k141_48_147
   Rhea 14213, 14214; MetaNetX MNXR99652

55. Glucosamine-6-phosphate deaminase, EC 3.5.99.6
   D-Glucosamine 6-phosphate + H2O -> D-Fructose 6-phosphate + Ammonium  (cytosol)
   Genes: k141_12_56 or k141_12_57
   KEGG R00765; MetaNetX MNXR99905

56. Aldose-1-epimerase, EC 5.1.3.3
   Beta D-Galactose -> D-Galactose  (periplasm)
   Genes: k141_38_22
   Rhea 28675, 28676; MetaNetX MNXR99987

57. A-galactosidase (melibiose), EC 3.2.1.22
   H2O + Melibiose -> D-Galactose + D-Glucose  (cytosol)
   Genes: k141_35_6
   MetaNetX MNXR138470

58. Galactokinase, EC 2.7.1.6
   ATP + D-Galactose <-> ADP + Alpha-D-Galactose 1-phosphate + H+  (cytosol)
   Genes: k141_68_6
   Rhea 13553, 13554; KEGG R01092; MetaNetX MNXR99985

59. UDPglucose--hexose-1-phosphate uridylyltransferase, EC 2.7.7.12
   Alpha-D-Galactose 1-phosphate + UDPglucose <-> D-Glucose 1-phosphate + UDPgalactose  (cytosol)
   Rhea 13989, 13990; KEGG R00955; MetaNetX MNXR143436

60. UDPglucose 4-epimerase, EC 5.1.3.2
   UDPglucose <-> UDPgalactose  (cytosol)
   Genes: k141_29_68 or k141_33_51 or k141_51_92
   Rhea 22168, 22169; KEGG R00291; MetaNetX MNXR143428

61. Galactitol-1-phosphate dehydrogenase, EC 1.1.1.251
   Galactitol 1-phosphate + Nicotinamide adenine dinucleotide <-> H+ + Nicotinamide adenine dinucleotide - reduced + D-Tagatose 6-phosphate  (cytosol)
   KEGG R05571; MetaNetX MNXR100275

62. Phosphofructokinase, EC 2.7.1.11, 2.7.1.144, 2.7.1.56
   ATP + D-Tagatose 6-phosphate -> ADP + H+ + D-Tagatose 1,6-biphosphate  (cytosol)
   Genes: k141_1_85 or k141_65_39
   Rhea 12420, 12421; KEGG R03236; MetaNetX MNXR102509

63. Glycolate oxidase
   Glycolate + Ubiquinone-8 -> Glyoxylate + Ubiquinol-8  (cytosol)
   MetaNetX MNXR100339

64. Hexokinase (D-mannose:ATP), EC 2.7.1.1, 2.7.1.7
   ATP + D-Mannose -> ADP + H+ + D-Mannose 6-phosphate  (cytosol)
   Rhea 11028, 11029; KEGG R01326; MetaNetX MNXR95795

65. Phosphomannomutase, EC 5.4.2.8
   D-Mannose 1-phosphate <-> D-Mannose 6-phosphate  (cytosol)
   Genes: k141_42_188 or k141_42_22
   Rhea 11140, 11141; KEGG R01818; MetaNetX MNXR101729

66. Hydroxypyruvate isomerase, EC 5.3.1.22
   Hydroxypyruvate <-> 2-Hydroxy-3-oxopropanoate  (cytosol)
   Rhea 11952, 11953; KEGG R01394; MetaNetX MNXR100692

67. Tartronate semialdehyde reductase, EC 1.1.1.60
   2-Hydroxy-3-oxopropanoate + H+ + Nicotinamide adenine dinucleotide - reduced <-> (R)-Glycerate + Nicotinamide adenine dinucleotide  (cytosol)
   Rhea 18845, 18846; KEGG R01745; MetaNetX MNXR100682

68. Hydroxypyruvate reductase (NADH), EC 1.1.1.26, 1.1.1.29, 1.1.1.81
   H+ + Hydroxypyruvate + Nicotinamide adenine dinucleotide - reduced -> (R)-Glycerate + Nicotinamide adenine dinucleotide  (cytosol)
   Genes: k141_1_149 or k141_42_117 or k141_48_322 or k141_66_52
   Rhea 17905, 17906; KEGG R01388; MetaNetX MNXR100325

69. Hydroxypyruvate reductase (NADPH), EC 1.1.1.79, 1.1.1.81
   H+ + Hydroxypyruvate + Nicotinamide adenine dinucleotide phosphate - reduced -> (R)-Glycerate + Nicotinamide adenine dinucleotide phosphate  (cytosol)
   Genes: k141_42_117
   Rhea 18657, 18658; KEGG R01392; MetaNetX MNXR100336

70. B-galactosidase, EC 3.2.1.108, 3.2.1.23
   H2O + Lactose -> D-Galactose + D-Glucose  (cytosol)
   Genes: k141_39_7 or k141_58_68
   Rhea 10076, 10077; KEGG R01100, R06114; MetaNetX MNXR101000

71. B-galactosidase, EC 3.2.1.108, 3.2.1.23
   H2O + Lactose -> D-Galactose + D-Glucose  (periplasm)
   Genes: k141_48_175 or k141_58_69
   Rhea 10076, 10077; KEGG R01100, R06114; MetaNetX MNXR101000

72. Lyxose isomerase, EC 5.3.1.-
   L-Lyxose -> L-Xylulose  (cytosol)
   Genes: k141_35_28
   KEGG R01906; MetaNetX MNXR138561

73. L-xylulokinase, EC 2.7.1.53
   ATP + L-Xylulose -> ADP + H+ + L-Xylulose 5-phosphate  (cytosol)
   Genes: k141_42_148
   Rhea 18869, 18870; KEGG R01901; MetaNetX MNXR138925

74. L-xylulose 5-phosphate 3-epimerase, EC 5.-.-.-, 5.1.3.22
   L-Xylulose 5-phosphate -> L-Ribulose 5-phosphate  (cytosol)
   Rhea 18497, 18498; KEGG R03244; MetaNetX MNXR105224

75. 2-Oxobutanoate formate lyase, EC 2.3.1.54
   2-Oxobutanoate + Coenzyme A -> Formate + Propanoyl-CoA  (cytosol)
   Genes: k141_38_17 or k141_38_18 or k141_48_156 or (k141_38_17 and k141_38_18) or (k141_38_18 and k141_48_155) or (k141_48_155 and k141_48_156)
   Rhea 28054, 28055; KEGG R06987; MetaNetX MNXR102135

76. Propane-1,2-diol:NADP+ 1-oxidoreductase, EC 1.1.1
   H+ + D-Lactaldehyde + Nicotinamide adenine dinucleotide phosphate - reduced -> (R)-Propane-1,2-diol + Nicotinamide adenine dinucleotide phosphate  (cytosol)
   Genes: k141_29_95 or k141_42_114
   MetaNetX MNXR103108

77. Phosphopentomutase, EC 5.4.2.2, 5.4.2.7
   Alpha-D-Ribose 1-phosphate <-> Alpha-D-Ribose 5-phosphate  (cytosol)
   Genes: k141_42_188 or k141_42_22
   MetaNetX MNXR103115

78. Phosphopentomutase 2 (deoxyribose), EC 5.4.2.7
   2-Deoxy-D-ribose 1-phosphate <-> 2-Deoxy-D-ribose 5-phosphate  (cytosol)
   Rhea 25205, 25206; KEGG R02749; MetaNetX MNXR103116

79. Deoxyribose-phosphate aldolase, EC 4.1.2.4
   2-Deoxy-D-ribose 5-phosphate -> Acetaldehyde + Glyceraldehyde 3-phosphate  (cytosol)
   Genes: k141_48_57
   Rhea 12821, 12822; KEGG R01066; MetaNetX MNXR97787

80. Aldehyde dehydrogenase (acetaldehyde, NADP), EC 1.2.1.-, 1.2.1.4, 1.2.1.5
   Acetaldehyde + H2O + Nicotinamide adenine dinucleotide phosphate -> Acetate + 2 H+ + Nicotinamide adenine dinucleotide phosphate - reduced  (cytosol)
   Genes: k141_30_16
   Rhea 25298, 25299; KEGG R00711; MetaNetX MNXR95750

81. L-rhamnose isomerase, EC 5.3.1.14
   L-Rhamnose <-> L-Rhamnulose  (cytosol)
   Genes: k141_35_28
   Rhea 23160, 23161; KEGG R02437; MetaNetX MNXR104038

82. Rhamnulokinase, EC 2.7.1.5
   ATP + L-Rhamnulose -> ADP + H+ + L-Rhamnulose 1-phosphate  (cytosol)
   Genes: k141_35_29
   Rhea 20117, 20118; KEGG R03014; MetaNetX MNXR104039

83. Ribulose-5-Phosphate Phosphatase
   H2O + D-Ribulose 5-phosphate -> Phosphate + D-Ribulose  (cytosol)
   Genes: k141_28_20

84. Sucrose hydrolyzing enzyme, EC 2.4.1.10, 2.4.1.4, 2.4.1.9, 3.2.1.10, 3.2.1.20, 3.2.1.26, 3.2.1.48
   H2O + Sucrose -> D-Fructose + D-Glucose  (cytosol)
   Genes: k141_16_10 or k141_16_11
   KEGG R00801, R06087; MetaNetX MNXR104638

85. Trehalose-6-phosphate hydrolase, EC 3.2.1.122, 3.2.1.93
   H2O + Alpha,alpha'-Trehalose 6-phosphate -> D-Glucose 6-phosphate + D-Glucose  (cytosol)
   Genes: k141_16_10 or k141_16_12
   Rhea 23008, 23009; KEGG R00837, R06113; MetaNetX MNXR104925

86. Trehalose-phosphatase, EC 3.1.3.12
   H2O + Alpha,alpha'-Trehalose 6-phosphate -> Phosphate + Trehalose  (cytosol)
   Genes: k141_13_61
   Rhea 23420, 23421; KEGG R02778, R06228; MetaNetX MNXR104926

87. UDPglucose pyrophosphohydrolase, EC 3.6.1.45, 3.6.1.8, 3.6.1.9
   H2O + UDPglucose -> D-Glucose 1-phosphate + 2 H+ + UMP  (periplasm)
   Rhea 29555, 29556; KEGG R00287; MetaNetX MNXR143430

88. Acyl-CoA dehydrogenase (pentanoyl-CoA)
   Flavin adenine dinucleotide oxidized + Pentanoyl-CoA <-> Flavin adenine dinucleotide reduced + Pent-2-enoyl-CoA  (cytosol)
   Genes: k141_65_49
   Rhea 43456, 43457; MetaNetX MNXR105196

89. Xylose isomerase, EC 5.3.1.5
   D-Xylose <-> D-Xylulose  (cytosol)
   Rhea 22816, 22817; KEGG R01432; MetaNetX MNXR105253

90. Xylulokinase, EC 2.7.1.17
   ATP + D-Xylulose -> ADP + H+ + D-Xylulose 5-phosphate  (cytosol)
   Genes: k141_42_148
   Rhea 10964, 10965; KEGG R01639; MetaNetX MNXR105255

91. Gluconokinase, EC 2.7.1.12
   ATP + D-Gluconate -> 6-Phospho-D-gluconate + ADP + H+  (cytosol)
   Genes: k141_42_148
   Rhea 19433, 19434; KEGG R01737; MetaNetX MNXR100390

92. Phosphogluconate phosphatase
   6-Phospho-D-gluconate + H2O -> D-Gluconate + Phosphate  (cytosol)
   Genes: k141_28_20

93. Phenylacetate-CoA ligase, EC 6.2.1.30
   ATP + Coenzyme A + Phenylacetic acid -> AMP + Phenylacetyl-CoA + Diphosphate  (cytosol)
   Genes: k141_39_17
   Rhea 20956, 20957; KEGG R02539; MetaNetX MNXR102315

94. Phenylacetyl-CoA thioesterase
   H2O + Phenylacetyl-CoA -> Coenzyme A + H+ + Phenylacetic acid  (cytosol)

Genes: k141_30_16, k141_51_177, k141_1_140, k141_30_22, k141_12_23, k141_35_27, k141_1_54, k141_25_8, k141_28_20, k141_67_44, k141_16_20, k141_48_123, k141_33_54, k141_33_67, k141_48_114, k141_48_122, k141_31_62, k141_31_61, k141_48_57, k141_48_214, k141_48_147, k141_1_187, k141_12_56, k141_12_57, k141_68_6, k141_38_22, k141_35_6, k141_42_76, k141_42_148, k141_1_86, k141_48_38, k141_1_149, k141_42_117, k141_48_322, k141_66_52, k141_39_7, k141_58_68, k141_48_175, k141_58_69, k141_35_28, k141_42_15, k141_12_53, k141_16_24, k141_16_10, k141_29_137, k141_66_3, k141_66_2, k141_30_17, k141_30_18, k141_16_12, k141_38_17, k141_38_18, k141_48_156, k141_48_155, k141_38_4, k141_63_154, k141_39_17, k141_1_85, k141_65_39, k141_42_188, k141_42_22, k141_66_46, k141_13_61, k141_29_95, k141_42_114, k141_68_40, k141_68_17, k141_35_29, k141_35_25, k141_16_11, k141_48_213, k141_29_68, k141_33_51, k141_51_92, k141_65_49

Subsystem: Alternate Carbon Metabolism